Pathway: Biosynthesis of nucleotide sugars - Salmonella enterica subsp. enterica serovar Paratyphi A ATCC9150
KEGG pathway spt01250
Organism: Salmonella enterica subsp. enterica serovar Paratyphi A ATCC9150 (Prokaryotes > Bacteria > Enterobacteria > Salmonella)
The steps and any description are KEGG's general ones. This genome's genes are matched to them by orthology.
Class: Pathway map

UDP-MurNAc biosynthesis, Fru-6P => UDP-MurNAc (module M00995, complete in this genome):
1) D-Fructose 6-phosphate => D-Glucosamine 6-phosphate. L-Glutamine + D-Fructose 6-phosphate <=> L-Glutamate + D-Glucosamine 6-phosphate (R00768, EC 2.6.1.16). Catalysed by glutamine---fructose-6-phosphate transaminase (isomerizing): glmS (SPA3700).
2) D-Glucosamine 6-phosphate => alpha-D-Glucosamine 1-phosphate. alpha-D-Glucosamine 1-phosphate <=> D-Glucosamine 6-phosphate (R02060, EC 5.4.2.10). Catalysed by phosphoglucosamine mutase: mrsA (SPA3161).
3) alpha-D-Glucosamine 1-phosphate => N-Acetyl-alpha-D-glucosamine 1-phosphate. Acetyl-CoA + alpha-D-Glucosamine 1-phosphate <=> CoA + N-Acetyl-alpha-D-glucosamine 1-phosphate (R05332, EC 2.3.1.157). Catalysed by bifunctional UDP-N-acetylglucosamine pyrophosphorylase / glucosamine-1-phosphate N-acetyltransferase: glmU (SPA3701).
4) N-Acetyl-alpha-D-glucosamine 1-phosphate => UDP-N-acetyl-alpha-D-glucosamine. UTP + N-Acetyl-alpha-D-glucosamine 1-phosphate <=> Diphosphate + UDP-N-acetyl-alpha-D-glucosamine (R00416, EC 2.7.7.23). Catalysed by bifunctional UDP-N-acetylglucosamine pyrophosphorylase / glucosamine-1-phosphate N-acetyltransferase: glmU.
5) UDP-N-acetyl-alpha-D-glucosamine => UDP-N-acetyl-3-(1-carboxyvinyl)-D-glucosamine. Phosphoenolpyruvate + UDP-N-acetyl-alpha-D-glucosamine <=> UDP-N-acetyl-3-(1-carboxyvinyl)-D-glucosamine + Orthophosphate (R00660, EC 2.5.1.7). Catalysed by UDP-N-acetylglucosamine 1-carboxyvinyltransferase: murA (SPA3174).
6) UDP-N-acetyl-3-(1-carboxyvinyl)-D-glucosamine => UDP-N-acetylmuramate. UDP-N-acetylmuramate + NAD+ <=> UDP-N-acetyl-3-(1-carboxyvinyl)-D-glucosamine + NADH + H+ (R03191, EC 1.3.1.98). Catalysed by UDP-N-acetylmuramate dehydrogenase: murB (SPA3976). Alternatively: UDP-N-acetylmuramate + NADP+ <=> UDP-N-acetyl-3-(1-carboxyvinyl)-D-glucosamine + NADPH + H+ (R03192, EC 1.3.1.98). Catalysed by UDP-N-acetylmuramate dehydrogenase: murB.

CDP-Tyv biosynthesis, Glc-1P => CDP-Par => CDP-Tyv (module M01029, complete in this genome):
1) D-Glucose 1-phosphate => CDP-glucose. CTP + D-Glucose 1-phosphate <=> Diphosphate + CDP-glucose (R00956, EC 2.7.7.33). Catalysed by glucose-1-phosphate cytidylyltransferase: rfbF (SPA0774).
2) CDP-glucose => CDP-4-dehydro-6-deoxy-D-glucose. CDP-glucose <=> CDP-4-dehydro-6-deoxy-D-glucose + H2O (R02426, EC 4.2.1.45). Catalysed by CDP-glucose 4,6-dehydratase: rfbG (SPA0775).
3) CDP-4-dehydro-6-deoxy-D-glucose => CDP-4-dehydro-3,6-dideoxy-D-glucose. CDP-4-dehydro-3,6-dideoxy-D-glucose + NAD+ + H2O <=> CDP-4-dehydro-6-deoxy-D-glucose + NADH + H+ (R03391, EC 1.17.1.1). Catalysed by CDP-4-dehydro-6-deoxyglucose reductase, E3: rfbI (SPA0773); CDP-4-dehydro-6-deoxyglucose reductase, E1: rfbH (SPA0776). Alternatively: CDP-4-dehydro-3,6-dideoxy-D-glucose + NADP+ + H2O <=> CDP-4-dehydro-6-deoxy-D-glucose + NADPH + H+ (R03392, EC 1.17.1.1). Catalysed by CDP-4-dehydro-6-deoxyglucose reductase, E3: rfbI; CDP-4-dehydro-6-deoxyglucose reductase, E1: rfbH.
4) CDP-4-dehydro-3,6-dideoxy-D-glucose => CDP-3,6-dideoxy-D-glucose. CDP-3,6-dideoxy-D-glucose + NADP+ <=> CDP-4-dehydro-3,6-dideoxy-D-glucose + NADPH + H+ (R04265, EC 1.1.1.342). Catalysed by CDP-paratose synthetase: rfbS (SPA0777).
5) CDP-3,6-dideoxy-D-glucose <=> CDP-3,6-dideoxy-D-mannose (R04266, EC 5.1.3.10). Catalysed by CDP-paratose 2-epimerase: rfbE (SPA0778).

ADP-LDmanHep biosynthesis, sedoheptulose-7P => ADP-LDmanHep (module M00064, complete in this genome):
1) Sedoheptulose 7-phosphate <=> D-glycero-beta-D-manno-Heptose 7-phosphate (R05645, EC 5.3.1.28). Catalysed by D-sedoheptulose 7-phosphate isomerase: gmhA (SPA2445).
2) D-glycero-beta-D-manno-Heptose 7-phosphate => D-glycero-beta-D-manno-Heptose 1,7-bisphosphate. ATP + D-glycero-beta-D-manno-Heptose 7-phosphate <=> ADP + D-glycero-beta-D-manno-Heptose 1,7-bisphosphate (R05646, EC 2.7.1.167). Catalysed by D-beta-D-heptose 7-phosphate kinase / D-beta-D-heptose 1-phosphate adenosyltransferase: rfaE (SPA3068).
3) D-glycero-beta-D-manno-Heptose 1,7-bisphosphate => D-glycero-beta-D-manno-Heptose 1-phosphate. D-glycero-beta-D-manno-Heptose 1,7-bisphosphate + H2O <=> D-glycero-beta-D-manno-Heptose 1-phosphate + Orthophosphate (R05647, EC 3.1.3.82). Catalysed by D-glycero-D-manno-heptose 1,7-bisphosphate phosphatase: yaeD (SPA0255).
4) D-glycero-beta-D-manno-Heptose 1-phosphate => ADP-D-glycero-beta-D-manno-heptose. ATP + D-glycero-beta-D-manno-Heptose 1-phosphate <=> Diphosphate + ADP-D-glycero-beta-D-manno-heptose (R05644, EC 2.7.7.70). Catalysed by D-beta-D-heptose 7-phosphate kinase / D-beta-D-heptose 1-phosphate adenosyltransferase: rfaE.
5) ADP-D-glycero-beta-D-manno-heptose <=> ADP-L-glycero-beta-D-manno-heptose (R05176, EC 5.1.3.20). Catalysed by ADP-L-glycero-D-manno-heptose 6-epimerase: rfaD (SPA3562).

CMP-KDO biosynthesis, ribulose-5P => CMP-KDO (module M00063, complete in this genome):
1) D-Ribulose 5-phosphate => D-Arabinose 5-phosphate. D-Arabinose 5-phosphate <=> D-Ribulose 5-phosphate (R01530, EC 5.3.1.13). Catalysed by arabinose-5-phosphate isomerase: yrbH (SPA3182).
2) D-Arabinose 5-phosphate => 3-Deoxy-D-manno-octulosonate 8-phosphate. 3-Deoxy-D-manno-octulosonate 8-phosphate + Orthophosphate <=> Phosphoenolpyruvate + D-Arabinose 5-phosphate + H2O (R03254, EC 2.5.1.55). Catalysed by 2-dehydro-3-deoxyphosphooctonate aldolase (KDO 8-P synthase): kdsA (SPA1101).
3) 3-Deoxy-D-manno-octulosonate 8-phosphate => 3-Deoxy-D-manno-octulosonate. 3-Deoxy-D-manno-octulosonate 8-phosphate + H2O <=> 3-Deoxy-D-manno-octulosonate + Orthophosphate (R03350, EC 3.1.3.45). Catalysed by 3-deoxy-D-manno-octulosonate 8-phosphate phosphatase (KDO 8-P phosphatase): yrbI (SPA3183).
4) 3-Deoxy-D-manno-octulosonate => CMP-3-deoxy-D-manno-octulosonate. CTP + 3-Deoxy-D-manno-octulosonate <=> Diphosphate + CMP-3-deoxy-D-manno-octulosonate (R03351, EC 2.7.7.38). Catalysed by 3-deoxy-manno-octulosonate cytidylyltransferase (CMP-KDO synthetase): kdsB (SPA1810).

Und-P-alpha-L-Ara4N biosynthesis, UDP-Glc => UDP-L-Ara4FN => Und-P-alpha-L-Ara4N (module M00761, complete in this genome):
1) UDP-glucose => UDP-glucuronate. UDP-glucose + H2O + 2 NAD+ <=> UDP-glucuronate + 2 NADH + 2 H+ (R00286, EC 1.1.1.22). Catalysed by UDPglucose 6-dehydrogenase: ugd (SPA0791).
2) UDP-glucuronate => UDP-L-Ara4O. UDP-glucuronate + NAD+ <=> UDP-L-Ara4O + CO2 + NADH + H+ (R07658, EC 1.1.1.305). Catalysed by UDP-4-amino-4-deoxy-L-arabinose formyltransferase / UDP-glucuronic acid dehydrogenase (UDP-4-keto-hexauronic acid decarboxylating): yfbG (SPA0564).
3) UDP-L-Ara4O => UDP-L-Ara4N. UDP-L-Ara4O + L-Glutamate <=> UDP-L-Ara4N + 2-Oxoglutarate (R07659, EC 2.6.1.87). Catalysed by UDP-4-amino-4-deoxy-L-arabinose-oxoglutarate aminotransferase: yfbE (SPA0566).
4) UDP-L-Ara4N => UDP-L-Ara4FN. 10-Formyltetrahydrofolate + UDP-L-Ara4N <=> Tetrahydrofolate + UDP-L-Ara4FN (R07660, EC 2.1.2.13). Catalysed by UDP-4-amino-4-deoxy-L-arabinose formyltransferase / UDP-glucuronic acid dehydrogenase (UDP-4-keto-hexauronic acid decarboxylating): yfbG.
5) UDP-L-Ara4FN => Undecaprenyl phosphate alpha-L-Ara4FN. UDP-L-Ara4FN + di-trans,poly-cis-Undecaprenyl phosphate <=> Undecaprenyl phosphate alpha-L-Ara4FN + UDP (R07661, EC 2.4.2.53). Catalysed by undecaprenyl-phosphate 4-deoxy-4-formamido-L-arabinose transferase: pmrF (SPA0565).
6) Undecaprenyl phosphate alpha-L-Ara4FN => Undecaprenyl phosphate alpha-L-Ara4N. Undecaprenyl phosphate alpha-L-Ara4FN + H2O <=> Undecaprenyl phosphate alpha-L-Ara4N + Formate (R07662, EC 3.5.1.-). Catalysed by undecaprenyl phosphate-alpha-L-ara4FN deformylase: SPA0563.

dTDP-L-Rha biosynthesis, Glc-1P => dTDP-L-Rha (module M00793, complete in this genome):
1) D-Glucose 1-phosphate => dTDP-glucose. dTTP + D-Glucose 1-phosphate <=> Diphosphate + dTDP-glucose (R02328, EC 2.7.7.24). Catalysed by glucose-1-phosphate thymidylyltransferase: rfbA (SPA0771), rffH (SPA3763).
2) dTDP-glucose => dTDP-4-oxo-6-deoxy-D-glucose. dTDP-glucose <=> dTDP-4-oxo-6-deoxy-D-glucose + H2O (R06513, EC 4.2.1.46). Catalysed by dTDP-glucose 4,6-dehydratase: rfbB (SPA0769), rffG (SPA3762).
3) dTDP-4-oxo-6-deoxy-D-glucose <=> dTDP-4-dehydro-beta-L-rhamnose (R06514, EC 5.1.3.13). Catalysed by dTDP-4-dehydrorhamnose 3,5-epimerase: rfbC (SPA0772).
4) dTDP-4-dehydro-beta-L-rhamnose => dTDP-L-rhamnose. dTDP-L-rhamnose + NADP+ <=> dTDP-4-dehydro-beta-L-rhamnose + NADPH + H+ (R02777, EC 1.1.1.133). Catalysed by dTDP-4-dehydrorhamnose reductase: rfbD (SPA0770).

dTDP-D-Fuc4NAc biosynthesis, Glc-1P => dTDP-D-Fuc4NAc (module M01025, complete in this genome):
1) D-Glucose 1-phosphate => dTDP-glucose. Reaction R02328 (rfbA, rffH), as in step 1 of module M00793.
2) dTDP-glucose => dTDP-4-oxo-6-deoxy-D-glucose. Reaction R06513 (rfbB, rffG), as in step 2 of module M00793.
3) dTDP-4-oxo-6-deoxy-D-glucose => dTDP-4-amino-4,6-dideoxy-D-galactose. dTDP-4-amino-4,6-dideoxy-D-galactose + 2-Oxoglutarate <=> dTDP-4-oxo-6-deoxy-D-glucose + L-Glutamate (R04438, EC 2.6.1.59). Catalysed by dTDP-4-amino-4,6-dideoxygalactose transaminase: rffA (SPA3765).
4) dTDP-4-amino-4,6-dideoxy-D-galactose => dTDP-4-acetamido-4,6-dideoxy-alpha-D-galactose. Acetyl-CoA + dTDP-4-amino-4,6-dideoxy-D-galactose <=> CoA + dTDP-4-acetamido-4,6-dideoxy-alpha-D-galactose (R10142, EC 2.3.1.210). Catalysed by dTDP-4-amino-4,6-dideoxy-D-galactose acyltransferase: rffC (SPA3764).

UDP-Glc biosynthesis, Glc => UDP-Glc (module M00549, complete in this genome):
1) alpha-D-Glucose => alpha-D-Glucose 6-phosphate. ATP + alpha-D-Glucose <=> ADP + alpha-D-Glucose 6-phosphate (R01786, EC 2.7.1.2). Catalysed by glucokinase: glk (SPA0457).
2) alpha-D-Glucose 6-phosphate => D-Glucose 1-phosphate. D-Glucose 1-phosphate <=> alpha-D-Glucose 6-phosphate (R00959, EC 5.4.2.2). Catalysed by phosphoglucomutase: pgm (SPA2043).
3) D-Glucose 1-phosphate => UDP-glucose. UTP + D-Glucose 1-phosphate <=> Diphosphate + UDP-glucose (R00289, EC 2.7.7.9). Catalysed by UTP--glucose-1-phosphate uridylyltransferase: galU (SPA1126).

GDP-Man biosynthesis, Fru-6P => GDP-Man (module M01000, complete in this genome):
1) D-Fructose 6-phosphate <=> D-Mannose 6-phosphate. D-Mannose 6-phosphate <=> D-Fructose 6-phosphate (R00772, EC 5.3.1.8). Catalysed by mannose-6-phosphate isomerase: manA (SPA1388).
2) D-Mannose 6-phosphate <=> D-Mannose 1-phosphate (R01818, EC 5.4.2.8). Catalysed by phosphomannomutase: manB (SPA0762), rfbK (SPA0788).
3) D-Mannose 1-phosphate => GDP-mannose. GTP + D-Mannose 1-phosphate <=> Diphosphate + GDP-mannose (R00885, EC 2.7.7.13). Catalysed by mannose-1-phosphate guanylyltransferase: manC (SPA0761), rfbM (SPA0787).

UDP-Gal biosynthesis, Gal => UDP-Gal (module M00554, complete in this genome):
1) alpha-D-Galactose => alpha-D-Galactose 1-phosphate. ATP + alpha-D-Galactose <=> ADP + alpha-D-Galactose 1-phosphate (R01092, EC 2.7.1.6). Catalysed by galactokinase: galK (SPA1978).
2) alpha-D-Galactose 1-phosphate => UDP-alpha-D-galactose. UDP-glucose + alpha-D-Galactose 1-phosphate <=> D-Glucose 1-phosphate + UDP-alpha-D-galactose (R00955, EC 2.7.7.12). Catalysed by UDPglucose--hexose-1-phosphate uridylyltransferase: galT (SPA1977).

GDP-L-Fuc biosynthesis, GDP-Man => GDP-L-Fuc (module M01016, complete in this genome):
1) GDP-mannose => GDP-4-dehydro-6-deoxy-D-mannose. GDP-mannose <=> GDP-4-dehydro-6-deoxy-D-mannose + H2O (R00888, EC 4.2.1.47). Catalysed by GDPmannose 4,6-dehydratase: gmd (SPA0757).
2) GDP-4-dehydro-6-deoxy-D-mannose => GDP-L-fucose. GDP-L-fucose + NADP+ <=> GDP-4-dehydro-6-deoxy-D-mannose + NADPH + H+ (R05692, EC 1.1.1.271). Catalysed by GDP-L-fucose synthase: fcl (SPA0758).

UDP-ManNAcA biosynthesis, UDP-GlcNAc => UDP-ManNAcA (module M01014, complete in this genome):
1) UDP-N-acetyl-alpha-D-glucosamine <=> UDP-N-acetyl-D-mannosamine (R00420, EC 5.1.3.14). Catalysed by UDP-N-acetylglucosamine 2-epimerase (non-hydrolysing): wecB (SPA3760).
2) UDP-N-acetyl-D-mannosamine => UDP-N-acetyl-D-mannosaminouronate. UDP-N-acetyl-D-mannosamine + 2 NAD+ + H2O <=> UDP-N-acetyl-D-mannosaminouronate + 2 NADH + 2 H+ (R03317, EC 1.1.1.336). Catalysed by UDP-N-acetyl-D-mannosaminuronic acid dehydrogenase: rffD (SPA3761).

UDP-Galf biosynthesis, UDP-Glc => UDP-Galf (module M01004, complete in this genome):
1) UDP-glucose <=> UDP-alpha-D-galactose (R00291, EC 5.1.3.2). Catalysed by UDP-glucose 4-epimerase: galE (SPA1976).
2) UDP-alpha-D-galactose <=> UDP-alpha-D-galactofuranose (R00505, EC 5.4.99.9). Catalysed by UDP-galactopyranose mutase: SPA2022.

GDP-DDmanHep biosynthesis, sedoheptulose-7P => GDP-DDmanHep (module M01028, partly present):
1) Sedoheptulose 7-phosphate <=> D-glycero-alpha-D-manno-Heptose 7-phosphate (R09769, EC 5.3.1.28). Catalysed by D-sedoheptulose 7-phosphate isomerase: gmhA.
2) D-glycero-alpha-D-manno-Heptose 7-phosphate => D-glycero-alpha-D-manno-Heptose 1,7-bisphosphate. Reaction R09770. No gene is listed for this step.
3) D-glycero-alpha-D-manno-Heptose 1,7-bisphosphate => D-glycero-alpha-D-manno-Heptose 1-phosphate. D-glycero-alpha-D-manno-Heptose 1,7-bisphosphate + H2O <=> D-glycero-alpha-D-manno-Heptose 1-phosphate + Orthophosphate (R09771, EC 3.1.3.83). Catalysed by D-glycero-D-manno-heptose 1,7-bisphosphate phosphatase: yaeD.
4) D-glycero-alpha-D-manno-Heptose 1-phosphate => GDP-D-glycero-alpha-D-manno-heptose. Reaction R09772. No gene is listed for this step.

Further reactions:
* 1,6-Anhydro-N-acetyl-beta-muramate => N-Acetylmuramic acid 6-phosphate. ATP + 1,6-Anhydro-N-acetyl-beta-muramate + H2O <=> ADP + N-Acetylmuramic acid 6-phosphate (R12755, EC 2.7.1.170). Catalysed by anhydro-N-acetylmuramic acid kinase: ydhH (SPA1407).
* D-Glucose 1-phosphate => ADP-glucose. ATP + D-Glucose 1-phosphate <=> Diphosphate + ADP-glucose (R00948, EC 2.7.7.27). Catalysed by glucose-1-phosphate adenylyltransferase: glgC (SPA3387).
* alpha-D-Glucose 6-phosphate <=> D-Fructose 6-phosphate (R13199, EC 5.3.1.9). Catalysed by glucose-6-phosphate isomerase: pgi (SPA4038).
* UDP-L-arabinose <=> UDP-L-arabinofuranose (R09009, EC 5.4.99.9). Catalysed by UDP-galactopyranose mutase: SPA2022.
* D-Fructose => D-Fructose 6-phosphate. ATP + D-Fructose <=> ADP + D-Fructose 6-phosphate (R00760, EC 2.7.1.4). Catalysed by fructokinase: yajF (SPA2330).

Modules complete in this genome:
* CMP-KDO biosynthesis, ribulose-5P => CMP-KDO (M00063)
* ADP-LDmanHep biosynthesis, sedoheptulose-7P => ADP-LDmanHep (M00064)
* UDP-Glc biosynthesis, Glc => UDP-Glc (M00549)
* Und-P-alpha-L-Ara4N biosynthesis, UDP-Glc => UDP-L-Ara4FN => Und-P-alpha-L-Ara4N (M00761)
* UDP-Gal biosynthesis, Gal => UDP-Gal (M00554)
* dTDP-L-Rha biosynthesis, Glc-1P => dTDP-L-Rha (M00793)
* UDP-GlcNAc biosynthesis, prokaryotes, Fru-6P => UDP-GlcNAc (M00909)
* UDP-MurNAc biosynthesis, Fru-6P => UDP-MurNAc (M00995)
* GDP-L-Fuc biosynthesis, GDP-Man => GDP-L-Fuc (M01016)
* CDP-Tyv biosynthesis, Glc-1P => CDP-Par => CDP-Tyv (M01029)
* UDP-ManNAcA biosynthesis, UDP-GlcNAc => UDP-ManNAcA (M01014)
* UDP-Galf biosynthesis, UDP-Glc => UDP-Galf (M01004)
* dTDP-D-Fuc4NAc biosynthesis, Glc-1P => dTDP-D-Fuc4NAc (M01025)
* GDP-Man biosynthesis, Fru-6P => GDP-Man (M01000)
